# Metabolic pathways - Altererythrobacter sp. BO-6 (part 7 of 7)
KEGG pathway alh01100
Organism: Altererythrobacter sp. BO-6 (Prokaryotes > Bacteria > Alphaproteobacteria > Altererythrobacter)
The steps and any description are KEGG's general ones. This genome's genes are matched to them by orthology.

Further reactions
- 5-Hydroxy-L-tryptophan <=> 5-Hydroxy-N-formylkynurenine. 5-Hydroxy-L-tryptophan + Oxygen <=> 5-Hydroxy-N-formylkynurenine (R02702, EC 1.13.11.52). Catalysed by indoleamine 2,3-dioxygenase: G6N82_01105.
- 5-Hydroxy-N-formylkynurenine <=> 5-Hydroxykynurenine. 5-Hydroxy-N-formylkynurenine + H2O <=> 5-Hydroxykynurenine + Formate (R04911, EC 3.5.1.9). Catalysed by arylformamidase: G6N82_12905; arylformamidase: kynB.
- 3,4-Dihydroxymandelaldehyde <=> 3,4-Dihydroxyphenylethyleneglycol. 3,4-Dihydroxyphenylethyleneglycol + NAD+ <=> 3,4-Dihydroxymandelaldehyde + NADH + H+ (R04880, EC 1.1.1.1). Catalysed by S-(hydroxymethyl)glutathione dehydrogenase / alcohol dehydrogenase: G6N82_05535, G6N82_13040.
- N-Methylhydantoin <=> N-Carbamoylsarcosine. ATP + N-Methylhydantoin + 2 H2O <=> ADP + Orthophosphate + N-Carbamoylsarcosine (R03187, EC 3.5.2.14). Catalysed by N-methylhydantoinase A: G6N82_07355; N-methylhydantoinase B: G6N82_07360.
- L-Glutamate 5-semialdehyde <=> L-Glutamate. L-Glutamate 5-semialdehyde + NAD+ + H2O <=> L-Glutamate + NADH + H+ (R00245, EC 1.2.1.88). Catalysed by RHH-type transcriptional regulator, proline utilization regulon repressor / proline dehydrogenase / delta 1-pyrroline-5-carboxylate dehydrogenase: putA.
- 3'-Phosphoadenylyl sulfate <=> Adenylyl sulfate. 3'-Phosphoadenylyl sulfate + H2O <=> Adenylyl sulfate + Orthophosphate (R00508, EC 3.1.3.7). Catalysed by 3'(2'), 5'-bisphosphate nucleotidase: G6N82_09570.
- Lactose <=> alpha-D-Glucose + D-Galactose. Lactose + H2O <=> alpha-D-Glucose + D-Galactose (R01678, EC 3.2.1.23). Catalysed by beta-galactosidase: G6N82_04660, G6N82_04665.
- Raffinose <=> Sucrose. Raffinose + H2O <=> D-Galactose + Sucrose (R01103, EC 3.2.1.22). Catalysed by alpha-galactosidase: G6N82_04185.
- Melibiose <=> D-Glucose. Melibiose + H2O <=> D-Galactose + D-Glucose (R01101, EC 3.2.1.22). Catalysed by alpha-galactosidase: G6N82_04185.
- D-Gal alpha 1->6D-Gal alpha 1->6D-Glucose <=> D-Galactose. D-Gal alpha 1->6D-Gal alpha 1->6D-Glucose + H2O <=> D-Galactose + Melibiose (R05549, EC 3.2.1.22). Catalysed by alpha-galactosidase: G6N82_04185.
- Raffinose <=> Stachyose. Stachyose + H2O <=> Raffinose + D-Galactose (R03634, EC 3.2.1.22). Catalysed by alpha-galactosidase: G6N82_04185.
- sn-Glycerol 3-phosphate <=> Glycerone phosphate. sn-Glycerol 3-phosphate + NAD+ <=> Glycerone phosphate + NADH + H+ (R00842, EC 1.1.1.94). Catalysed by glycerol-3-phosphate dehydrogenase (NAD(P)+): G6N82_13090.
- sn-Glycerol 3-phosphate <=> Glycerone phosphate. sn-Glycerol 3-phosphate + NADP+ <=> Glycerone phosphate + NADPH + H+ (R00844, EC 1.1.1.94). Catalysed by glycerol-3-phosphate dehydrogenase (NAD(P)+): G6N82_13090.
- sn-Glycerol 3-phosphate <=> Glycerone phosphate. sn-Glycerol 3-phosphate + FAD <=> Glycerone phosphate + FADH2 (R00848, EC 1.1.5.3). Catalysed by glycerol-3-phosphate dehydrogenase: G6N82_04570.
- sn-Glycerol 3-phosphate <=> 1-Acyl-sn-glycerol 3-phosphate. Acyl phosphate + sn-Glycerol 3-phosphate <=> 1-Acyl-sn-glycerol 3-phosphate + Orthophosphate (R12241, EC 2.3.1.275). Catalysed by acyl phosphate:glycerol-3-phosphate acyltransferase: plsY (G6N82_02415).
- 1,2-Diacyl-sn-glycerol <=> Phosphatidate. ATP + 1,2-Diacyl-sn-glycerol <=> ADP + Phosphatidate (R02240, EC 2.7.1.107). Catalysed by diacylglycerol kinase (ATP): G6N82_12575; diacylglycerol kinase (ATP): G6N82_08240.
- Phytic acid <=> D-myo-Inositol 1,2,4,5,6-pentakisphosphate. Phytic acid + H2O <=> D-myo-Inositol 1,2,4,5,6-pentakisphosphate + Orthophosphate (R03371, EC 3.1.3.8). Catalysed by 3-phytase: G6N82_01265.
- Lactosylceramide <=> Globotriaosylceramide. H2O + Globotriaosylceramide <=> D-Galactose + Lactosylceramide (R05961, EC 3.2.1.22). Catalysed by alpha-galactosidase: G6N82_04185.
- CDP-diacylglycerol <=> Phosphatidylglycerophosphate. CDP-diacylglycerol + sn-Glycerol 3-phosphate <=> CMP + Phosphatidylglycerophosphate (R01801, EC 2.7.8.5). Catalysed by CDP-diacylglycerol---glycerol-3-phosphate 3-phosphatidyltransferase: pgsA (G6N82_02770).
- Cardiolipin <=> Phosphatidylglycerol. 2 Phosphatidylglycerol <=> Cardiolipin + Glycerol (R07390, EC 2.7.8.-). Catalysed by cardiolipin synthase A/B: G6N82_06930.
- D-Glucose 6-phosphate <=> D-Glucose. ATP + D-Glucose <=> ADP + D-Glucose 6-phosphate (R00299, EC 2.7.1.2). Catalysed by glucokinase: glk.
- D-Glucose 6-phosphate <=> D-Fructose 6-phosphate (R00771, EC 5.3.1.9). Catalysed by glucose-6-phosphate isomerase: pgi.
- Lactosylceramide <=> Glucosylceramide. Lactosylceramide + H2O <=> Glucosylceramide + D-Galactose (R03355, EC 3.2.1.23). Catalysed by beta-galactosidase: G6N82_04660, G6N82_04665.
- Lactosylceramide <=> Lactosylceramide sulfate. Lactosylceramide sulfate + H2O <=> Lactosylceramide + Sulfate (R12961, EC 3.1.6.8). Catalysed by arylsulfatase A: G6N82_04650.
- Glutathione <=> Cys-Gly. Glutathione + H2O <=> Cys-Gly + L-Glutamate (R00494, EC 3.4.19.13). Catalysed by gamma-glutamyltranspeptidase / glutathione hydrolase: ggt (G6N82_08480), ggt (G6N82_13175).
- Cys-Gly <=> Glycine + L-Cysteine. Cys-Gly + H2O <=> L-Cysteine + Glycine (R00899, EC 3.4.11.1, 3.4.11.2). Catalysed by leucyl aminopeptidase: G6N82_12290, G6N82_12580, G6N82_13315; aminopeptidase N: pepN (G6N82_09540).
- Glutathione <=> (5-L-Glutamyl)-L-amino acid. Glutathione + L-Amino acid <=> Cys-Gly + (5-L-Glutamyl)-L-amino acid (R01262, EC 2.3.2.2). Catalysed by gamma-glutamyltranspeptidase / glutathione hydrolase: ggt.
- Glutathione <=> R-S-Glutathione. RX + Glutathione <=> Halide + R-S-Glutathione (R03522, EC 2.5.1.18). Catalysed by glutathione S-transferase: G6N82_03540, G6N82_06705, G6N82_07215, G6N82_07305, G6N82_08840, G6N82_13465, G6N82_13810, G6N82_14820.
- R-S-Glutathione <=> R-S-Cysteinylglycine. R-S-Glutathione + H2O <=> R-S-Cysteinylglycine + L-Glutamate (R03916, EC 2.3.2.2). Catalysed by gamma-glutamyltranspeptidase / glutathione hydrolase: ggt.
- R-S-Cysteinylglycine <=> S-Substituted L-cysteine. R-S-Cysteinylglycine + H2O <=> S-Substituted L-cysteine + Glycine (R04951, EC 3.4.11.1, 3.4.11.2). Catalysed by leucyl aminopeptidase: G6N82_12290, G6N82_12580, G6N82_13315; aminopeptidase N: pepN.
- Glutathione disulfide <=> Glutathione. 2 Glutathione + NADP+ <=> Glutathione disulfide + NADPH + H+ (R00115, EC 1.8.1.7). Catalysed by glutathione reductase (NADPH): gorA (G6N82_02345).
- Glutathione disulfide <=> Glutathione. Hydrogen peroxide + 2 Glutathione <=> Glutathione disulfide + 2 H2O (R00274, EC 1.11.1.9). Catalysed by glutathione peroxidase: G6N82_00330.
- Glutathione disulfide <=> Glutathione. 2 Glutathione + ROOH <=> Glutathione disulfide + H2O + ROH (R12578, EC 1.11.1.27). Catalysed by glutaredoxin/glutathione-dependent peroxiredoxin: G6N82_02195.
- Nitroalkane <=> Nitrite. Ethylnitronate + Oxygen + Reduced FMN <=> Acetaldehyde + Nitrite + FMN + H2O (R00025, EC 1.13.12.16). Catalysed by nitronate monooxygenase: G6N82_01830, G6N82_11730.
- 4-Hydroxy-2-oxoglutarate <=> Glyoxylate. 4-Hydroxy-2-oxoglutarate <=> Pyruvate + Glyoxylate (R00470, EC 4.1.3.42). Catalysed by 2-dehydro-3-deoxyphosphogluconate aldolase / (4S)-4-hydroxy-2-oxoglutarate aldolase: eda.
- L-Asparagine <=> L-Aspartate. L-Asparagine + H2O <=> L-Aspartate + Ammonia (R00485, EC 3.5.1.1). Catalysed by L-asparaginase: G6N82_04085; L-asparaginase / beta-aspartyl-peptidase: G6N82_05280, G6N82_06425.
- L-Asparagine <=> L-Aspartate. ATP + L-Aspartate + L-Glutamine + H2O <=> AMP + Diphosphate + L-Asparagine + L-Glutamate (R00578, EC 6.3.5.4). Catalysed by asparagine synthase (glutamine-hydrolysing): asnB (G6N82_09005), asnB (G6N82_09035).
- ITP <=> IMP. ITP + H2O <=> IMP + Diphosphate (R00720, EC 3.6.1.66). Catalysed by XTP/dITP diphosphohydrolase: rdgB; nucleoside triphosphate diphosphatase: mazG.
- ITP <=> IDP. ATP + IDP <=> ADP + ITP (R00722, EC 2.7.4.6). Catalysed by nucleoside-diphosphate kinase: ndk.
- Ethanol <=> Acetaldehyde. Ethanol + NADP+ <=> Acetaldehyde + NADPH + H+ (R00746, EC 1.1.1.2). Catalysed by alcohol dehydrogenase (NADP+): G6N82_05770.
- Ethanol <=> Acetaldehyde. Ethanol + NAD+ <=> Acetaldehyde + NADH + H+ (R00754, EC 1.1.1.1). Catalysed by S-(hydroxymethyl)glutathione dehydrogenase / alcohol dehydrogenase: G6N82_05535, G6N82_13040.
- Dolichyl phosphate D-mannose <=> GDP-mannose + Dolichyl phosphate. GDP-mannose + Dolichyl phosphate <=> GDP + Dolichyl phosphate D-mannose (R01009, EC 2.4.1.83). Catalysed by dolichol-phosphate mannosyltransferase: G6N82_13855.
- ADP-ribose <=> D-Ribose 5-phosphate. ADP-ribose + H2O <=> AMP + D-Ribose 5-phosphate (R01054, EC 3.6.1.13, 3.6.1.-). Catalysed by ADP-ribose diphosphatase: G6N82_13240.
- Acyl-[acyl-carrier protein] <=> trans-2,3-Dehydroacyl-[acyl-carrier protein]. Acyl-[acyl-carrier protein] + NADP+ <=> trans-2,3-Dehydroacyl-[acyl-carrier protein] + NADPH + H+ (R01404, EC 1.3.1.10). Catalysed by enoyl-[acyl-carrier protein] reductase I: G6N82_00520, fabI.
- D-Xylose <=> D-Xylonolactone. D-Xylose + NAD+ <=> D-Xylonolactone + NADH + H+ (R01429, EC 1.1.1.175). Catalysed by D-xylose 1-dehydrogenase: G6N82_04635.
- Cob(I)alamin <=> Cobamide coenzyme. ATP + Cob(I)alamin <=> Triphosphate + Cobamide coenzyme (R01492, EC 2.5.1.17). Catalysed by cob(I)alamin adenosyltransferase: G6N82_09940.
- Deoxycytidine <=> dCMP. dCMP + H2O <=> Deoxycytidine + Orthophosphate (R01664, EC 3.1.3.5). Catalysed by 5'-nucleotidase: G6N82_07635; 5'/3'-nucleotidase: surE.
- Pyridoxal <=> Pyridoxamine. Pyridoxamine + H2O + Oxygen <=> Pyridoxal + Ammonia + Hydrogen peroxide (R01710, EC 1.4.3.5). Catalysed by pyridoxamine 5'-phosphate oxidase: G6N82_03220, pdxH.
- Pyridoxal <=> Pyridoxine. Pyridoxine + Oxygen <=> Pyridoxal + Hydrogen peroxide (R01711, EC 1.4.3.5). Catalysed by pyridoxamine 5'-phosphate oxidase: G6N82_03220, pdxH.
- (R)-S-Lactoylglutathione <=> (R)-Lactate. (R)-S-Lactoylglutathione + H2O <=> Glutathione + (R)-Lactate (R01736, EC 3.1.2.6). Catalysed by hydroxyacylglutathione hydrolase: G6N82_13535, gloB (G6N82_14635).
- O-Acetyl-L-homoserine <=> L-Homoserine. Acetyl-CoA + L-Homoserine <=> CoA + O-Acetyl-L-homoserine (R01776, EC 2.3.1.31). Catalysed by homoserine O-acetyltransferase/O-succinyltransferase: G6N82_07240.
- Imidazole-4-acetaldehyde <=> Imidazole-4-acetate. Imidazole-4-acetaldehyde + NAD+ + H2O <=> Imidazole-4-acetate + NADH + H+ (R04065, EC 1.2.1.3). Catalysed by aldehyde dehydrogenase (NAD+): G6N82_11705.
- Nicotinamide-beta-riboside <=> Nicotinamide D-ribonucleotide. Nicotinamide D-ribonucleotide + H2O <=> Nicotinamide-beta-riboside + Orthophosphate (R02323, EC 3.1.3.5). Catalysed by 5'-nucleotidase: G6N82_07635; 5'/3'-nucleotidase: surE.
- Nicotinamide D-ribonucleotide <=> NAD+. NAD+ + H2O <=> AMP + Nicotinamide D-ribonucleotide (R00103, EC 3.6.1.22, 3.6.1.9). Catalysed by NAD+ diphosphatase: nudC; nucleoside triphosphate diphosphatase: mazG.
- Nicotinamide D-ribonucleotide <=> NAD+. ATP + Nicotinamide D-ribonucleotide <=> Diphosphate + NAD+ (R00137, EC 2.7.7.18). Catalysed by nicotinate-nucleotide adenylyltransferase: G6N82_08880.
- Nicotinamide D-ribonucleotide <=> Nicotinate D-ribonucleotide. Nicotinamide D-ribonucleotide + H2O <=> Nicotinate D-ribonucleotide + Ammonia (R02322, EC 3.5.1.42). Catalysed by nicotinamide-nucleotide amidase: G6N82_00135, G6N82_00900.
- Deoxycytidine <=> Deoxyuridine. Deoxycytidine + H2O <=> Deoxyuridine + Ammonia (R02485, EC 3.5.4.5). Catalysed by cytidine deaminase: G6N82_06910.
- Deoxyuridine <=> dUMP. ATP + Deoxyuridine <=> ADP + dUMP (R02099, EC 2.7.1.21). Catalysed by thymidine kinase: G6N82_04200.
- Deoxyuridine <=> dUMP. dUMP + H2O <=> Deoxyuridine + Orthophosphate (R02102, EC 3.1.3.5). Catalysed by 5'-nucleotidase: G6N82_07635; 5'/3'-nucleotidase: surE.
- (R)-S-Lactoylglutathione <=> Methylglyoxal. (R)-S-Lactoylglutathione <=> Glutathione + Methylglyoxal (R02530, EC 4.4.1.5). Catalysed by lactoylglutathione lyase: gloA (G6N82_04100), G6N82_12125.
- beta-D-Fructose 6-phosphate <=> alpha-D-Glucose 6-phosphate. alpha-D-Glucose 6-phosphate <=> beta-D-Fructose 6-phosphate (R02740, EC 5.3.1.9). Catalysed by glucose-6-phosphate isomerase: pgi.
- 3-Oxoacyl-[acyl-carrier protein] <=> (3R)-3-Hydroxyacyl-[acyl-carrier protein]. (3R)-3-Hydroxyacyl-[acyl-carrier protein] + NADP+ <=> 3-Oxoacyl-[acyl-carrier protein] + NADPH + H+ (R02767, EC 1.1.1.100). Catalysed by 3-oxoacyl-[acyl-carrier protein] reductase: fabG, G6N82_00165, G6N82_04450, G6N82_13740.
- (3R)-3-Hydroxyacyl-[acyl-carrier protein] <=> trans-2,3-Dehydroacyl-[acyl-carrier protein]. (3R)-3-Hydroxyacyl-[acyl-carrier protein] <=> trans-2,3-Dehydroacyl-[acyl-carrier protein] + H2O (R10208, EC 4.2.1.59). Catalysed by 3-hydroxyacyl-[acyl-carrier protein] dehydratase / trans-2-decenoyl-[acyl-carrier protein] isomerase: fabA; 3-hydroxyacyl-[acyl-carrier-protein] dehydratase: fabZ.
- UDP-N-acetylmuramoyl-L-alanine <=> UDP-N-acetylmuramoyl-L-alanyl-D-glutamate. ATP + UDP-N-acetylmuramoyl-L-alanine + D-Glutamate <=> ADP + Orthophosphate + UDP-N-acetylmuramoyl-L-alanyl-D-glutamate (R02783, EC 6.3.2.9). Catalysed by UDP-N-acetylmuramoylalanine--D-glutamate ligase: murD (G6N82_12685).
- UDP-N-acetylmuramoyl-L-alanyl-gamma-D-glutamyl-L-lysine <=> UDPMurNAc(oyl-L-Ala-D-gamma-Glu-L-Lys-D-Ala-D-Ala). ATP + UDP-N-acetylmuramoyl-L-alanyl-gamma-D-glutamyl-L-lysine + D-Alanyl-D-alanine <=> ADP + Orthophosphate + UDPMurNAc(oyl-L-Ala-D-gamma-Glu-L-Lys-D-Ala-D-Ala) (R04573, EC 6.3.2.10). Catalysed by UDP-N-acetylmuramoyl-tripeptide--D-alanyl-D-alanine ligase: G6N82_12675.
- UDPMurNAc(oyl-L-Ala-D-gamma-Glu-L-Lys-D-Ala-D-Ala) <=> MurAc(oyl-L-Ala-D-gamma-Glu-L-Lys-D-Ala-D-Ala)-diphospho-undecaprenol. UDPMurNAc(oyl-L-Ala-D-gamma-Glu-L-Lys-D-Ala-D-Ala) + di-trans,poly-cis-Undecaprenyl phosphate <=> UMP + MurAc(oyl-L-Ala-D-gamma-Glu-L-Lys-D-Ala-D-Ala)-diphospho-undecaprenol (R05629, EC 2.7.8.13). Catalysed by phospho-N-acetylmuramoyl-pentapeptide-transferase: G6N82_12680.
- MurAc(oyl-L-Ala-D-gamma-Glu-L-Lys-D-Ala-D-Ala)-diphospho-undecaprenol <=> Undecaprenyl-diphospho-N-acetylmuramoyl-(N-acetylglucosamine)-L-alanyl-gamma-D-glutamyl-L-lysyl-D-alanyl-D-alanine. MurAc(oyl-L-Ala-D-gamma-Glu-L-Lys-D-Ala-D-Ala)-diphospho-undecaprenol + UDP-N-acetyl-alpha-D-glucosamine <=> Undecaprenyl-diphospho-N-acetylmuramoyl-(N-acetylglucosamine)-L-alanyl-gamma-D-glutamyl-L-lysyl-D-alanyl-D-alanine + UDP (R05662, EC 2.4.1.227). Catalysed by UDP-N-acetylglucosamine--N-acetylmuramyl-(pentapeptide) pyrophosphoryl-undecaprenol N-acetylglucosamine transferase: murG.
- XTP <=> Xanthosine 5'-phosphate. XTP + H2O <=> Xanthosine 5'-phosphate + Diphosphate (R02720, EC 3.6.1.66). Catalysed by XTP/dITP diphosphohydrolase: rdgB.
- Pantetheine <=> Pantetheine 4'-phosphate. ATP + Pantetheine <=> ADP + Pantetheine 4'-phosphate (R02971, EC 2.7.1.33). Catalysed by type III pantothenate kinase: G6N82_00645.
- UDP-N-acetylmuramoyl-L-alanine <=> UDP-N-acetylmuramate. ATP + UDP-N-acetylmuramate + L-Alanine <=> ADP + Orthophosphate + UDP-N-acetylmuramoyl-L-alanine (R03193, EC 6.3.2.8). Catalysed by UDP-N-acetylmuramate--alanine ligase: G6N82_00005, G6N82_12700.
- 4-Trimethylammoniobutanal <=> 4-Trimethylammoniobutanoate. 4-Trimethylammoniobutanal + NAD+ + H2O <=> 4-Trimethylammoniobutanoate + NADH + H+ (R03283, EC 1.2.1.3). Catalysed by aldehyde dehydrogenase (NAD+): G6N82_11705.
- 3-Carboxy-cis,cis-muconate <=> 3,4-Dihydroxybenzoate. 3,4-Dihydroxybenzoate + Oxygen <=> 3-Carboxy-cis,cis-muconate (R01631, EC 1.13.11.3). Catalysed by protocatechuate 3,4-dioxygenase, beta subunit: G6N82_05605.
- 3'-AMP <=> Adenosine. 3'-AMP + H2O <=> Adenosine + Orthophosphate (R01562, EC 3.1.3.6). Catalysed by 5'/3'-nucleotidase: surE.
- 3'-UMP <=> Uridine. 3'-UMP + H2O <=> Uridine + Orthophosphate (R01877, EC 3.1.3.6). Catalysed by 5'/3'-nucleotidase: surE.
- Carbamate <=> Carbamoyl phosphate. ATP + Carbamate <=> ADP + Carbamoyl phosphate (R01395, EC 6.3.5.5). Catalysed by carbamoyl-phosphate synthase large subunit: carB; carbamoyl-phosphate synthase small subunit: carA.
- D-Allose 6-phosphate <=> D-Allulose 6-phosphate (R09030, EC 5.3.1.6). Catalysed by ribose 5-phosphate isomerase B: rpiB.
- Phylloquinone <=> Phylloquinol. Phylloquinone + NADH + H+ <=> Phylloquinol + NAD+ (R03816, EC 1.6.5.2). Catalysed by NAD(P)H dehydrogenase (quinone): G6N82_01675; NAD(P)H dehydrogenase (quinone): wrbA.
- Glutaminyl-tRNA <=> L-Glutamyl-tRNA(Gln). Glutaminyl-tRNA + L-Glutamate + Orthophosphate + ADP <=> L-Glutamyl-tRNA(Gln) + L-Glutamine + ATP + H2O (R03905, EC 6.3.5.7). Catalysed by aspartyl-tRNA(Asn)/glutamyl-tRNA(Gln) amidotransferase subunit A: gatA (G6N82_12240); aspartyl-tRNA(Asn)/glutamyl-tRNA(Gln) amidotransferase subunit B: gatB (G6N82_12250); aspartyl-tRNA(Asn)/glutamyl-tRNA(Gln) amidotransferase subunit C: gatC (G6N82_12235).
- 3'-CMP <=> Cytidine. 3'-CMP + H2O <=> Cytidine + Orthophosphate (R02370, EC 3.1.3.6). Catalysed by 5'/3'-nucleotidase: surE.
- 3-Hydroxyisovaleryl-CoA <=> 3-Methylcrotonyl-CoA. 3-Hydroxyisovaleryl-CoA <=> 3-Methylcrotonyl-CoA + H2O (R04137, EC 4.2.1.17). Catalysed by enoyl-CoA hydratase: G6N82_05830; 3-hydroxyacyl-CoA dehydrogenase / enoyl-CoA hydratase / 3-hydroxybutyryl-CoA epimerase: G6N82_11805.
- alpha-D-Galactosyl-(1->4)-beta-D-galactosyl-(1->4)-beta-D-glucosyl-(1<->1)-ceramide <=> Lactosylceramide. alpha-D-Galactosyl-(1->4)-beta-D-galactosyl-(1->4)-beta-D-glucosyl-(1<->1)-ceramide + H2O <=> D-Galactose + Lactosylceramide (R03618, EC 3.2.1.22). Catalysed by alpha-galactosidase: G6N82_04185.
- (2S,3S)-3-Hydroxy-2-methylbutanoyl-CoA <=> 2-Methylacetoacetyl-CoA. (2S,3S)-3-Hydroxy-2-methylbutanoyl-CoA + NAD+ <=> 2-Methylacetoacetyl-CoA + NADH + H+ (R04203, EC 1.1.1.35). Catalysed by 3-hydroxyacyl-CoA dehydrogenase / enoyl-CoA hydratase / 3-hydroxybutyryl-CoA epimerase: G6N82_11805.
- (2S,3S)-3-Hydroxy-2-methylbutanoyl-CoA <=> 2-Methylbut-2-enoyl-CoA. (2S,3S)-3-Hydroxy-2-methylbutanoyl-CoA <=> 2-Methylbut-2-enoyl-CoA + H2O (R04204, EC 4.2.1.17). Catalysed by enoyl-CoA hydratase: G6N82_05830; 3-hydroxyacyl-CoA dehydrogenase / enoyl-CoA hydratase / 3-hydroxybutyryl-CoA epimerase: G6N82_11805.
- 2-Methylbut-2-enoyl-CoA <=> (S)-2-Methylbutanoyl-CoA. (S)-2-Methylbutanoyl-CoA + Acceptor <=> 2-Methylbut-2-enoyl-CoA + Reduced acceptor (R03172, EC 1.3.8.7). Catalysed by acyl-CoA dehydrogenase: G6N82_00805, G6N82_04460, G6N82_05530, G6N82_07290, G6N82_10495, G6N82_10905, G6N82_11155, G6N82_11745.
- 4-Hydroxyphenylethanol <=> 4-Hydroxyphenylacetaldehyde. 4-Hydroxyphenylethanol + NAD+ <=> 4-Hydroxyphenylacetaldehyde + NADH + H+ (R04304, EC 1.1.1.90). Catalysed by aryl-alcohol dehydrogenase: G6N82_05175, G6N82_11710.
- 3-(3-Hydroxyphenyl)propanoic acid <=> 3-(2,3-Dihydroxyphenyl)propanoate. 3-(3-Hydroxyphenyl)propanoic acid + Oxygen + NADH + H+ <=> 3-(2,3-Dihydroxyphenyl)propanoate + H2O + NAD+ (R06786, EC 1.14.13.127). Catalysed by 3-(3-hydroxy-phenyl)propionate hydroxylase: G6N82_05010.
- Phenylpropanoate <=> cis-3-(Carboxy-ethyl)-3,5-cyclo-hexadiene-1,2-diol. Phenylpropanoate + Oxygen + NADH + H+ <=> cis-3-(Carboxy-ethyl)-3,5-cyclo-hexadiene-1,2-diol + NAD+ (R06782, EC 1.14.12.19). Catalysed by 3-phenylpropionate/trans-cinnamate dioxygenase ferredoxin reductase component: G6N82_08105, G6N82_10885.
- 5-Hydroxyindoleacetaldehyde <=> 5-Hydroxyindoleacetate. 5-Hydroxyindoleacetaldehyde + NAD+ + H2O <=> 5-Hydroxyindoleacetate + H+ + NADH (R04903, EC 1.2.1.3). Catalysed by aldehyde dehydrogenase (NAD+): G6N82_11705.
- Selenohomocysteine <=> L-Selenomethionine. Selenohomocysteine + 5-Methyltetrahydropteroyltri-L-glutamate <=> L-Selenomethionine + Tetrahydropteroyltri-L-glutamate (R09365, EC 2.1.1.13, 2.1.1.14). Catalysed by 5-methyltetrahydrofolate--homocysteine methyltransferase: G6N82_05885; 5-methyltetrahydropteroyltriglutamate--homocysteine methyltransferase: G6N82_06755.
- L-Selenomethionine <=> Methaneselenol. L-Selenomethionine + H2O <=> Methaneselenol + Ammonia + 2-Oxobutanoate (R04770, EC 4.4.1.11). Catalysed by methionine-gamma-lyase: G6N82_05395.
- L-Selenomethionine <=> Selenomethionyl-tRNA(Met). ATP + L-Selenomethionine + tRNA(Met) <=> AMP + Diphosphate + Selenomethionyl-tRNA(Met) (R04773, EC 6.1.1.10). Catalysed by methionyl-tRNA synthetase: G6N82_00970.
- Guanosine 3'-phosphate <=> Guanosine. Guanosine 3'-phosphate + H2O <=> Guanosine + Orthophosphate (R02148, EC 3.1.3.6). Catalysed by 5'/3'-nucleotidase: surE.
- trans-3-Chloroacrylic acid <=> trans-3-Chloroallyl aldehyde. trans-3-Chloroallyl aldehyde + H2O <=> trans-3-Chloroacrylic acid + 2 H+ (R05237, EC 1.2.1.3). Catalysed by aldehyde dehydrogenase (NAD+): G6N82_11705.
- trans-3-Chloroallyl aldehyde <=> trans-3-Chloro-2-propene-1-ol. trans-3-Chloro-2-propene-1-ol + NAD+ <=> trans-3-Chloroallyl aldehyde + NADH + H+ (R05233, EC 1.1.1.1). Catalysed by S-(hydroxymethyl)glutathione dehydrogenase / alcohol dehydrogenase: G6N82_05535, G6N82_13040.
- trans-3-Chloro-2-propene-1-ol <=> trans-1,3-Dichloropropene. trans-1,3-Dichloropropene + H2O <=> trans-3-Chloro-2-propene-1-ol + Hydrochloric acid (R05367, EC 3.8.1.5). Catalysed by haloalkane dehalogenase: G6N82_00795.
- cis-3-Chloroacrylic acid <=> cis-3-Chloroallyl aldehyde. cis-3-Chloroallyl aldehyde + H2O <=> cis-3-Chloroacrylic acid + 2 H+ (R05238, EC 1.2.1.3). Catalysed by aldehyde dehydrogenase (NAD+): G6N82_11705.
- cis-3-Chloroallyl aldehyde <=> cis-3-Chloro-2-propene-1-ol. cis-3-Chloro-2-propene-1-ol + NAD+ <=> cis-3-Chloroallyl aldehyde + NADH + H+ (R05234, EC 1.1.1.1). Catalysed by S-(hydroxymethyl)glutathione dehydrogenase / alcohol dehydrogenase: G6N82_05535, G6N82_13040.
- cis-3-Chloro-2-propene-1-ol <=> cis-1,3-Dichloropropene. cis-1,3-Dichloropropene + H2O <=> cis-3-Chloro-2-propene-1-ol + Hydrochloric acid (R05368, EC 3.8.1.5). Catalysed by haloalkane dehalogenase: G6N82_00795.
- Chloroacetic acid <=> Chloroacetaldehyde. Chloroacetaldehyde + NAD+ + H2O <=> Chloroacetic acid + NADH + H+ (R05286, EC 1.2.1.3). Catalysed by aldehyde dehydrogenase (NAD+): G6N82_11705.
- 2-Chloroethanol <=> 1,2-Dichloroethane. 1,2-Dichloroethane + H2O <=> 2-Chloroethanol + Hydrochloric acid (R05284, EC 3.8.1.5). Catalysed by haloalkane dehalogenase: G6N82_00795.
- Chloroacetic acid <=> Glycolate. Chloroacetic acid + H2O <=> Glycolate + Hydrochloric acid (R05287, EC 3.8.1.2). Catalysed by 2-haloacid dehalogenase: G6N82_06890.
- Adipyl-CoA <=> 5-Carboxy-2-pentenoyl-CoA. Adipyl-CoA + FAD <=> 5-Carboxy-2-pentenoyl-CoA + FADH2 (R06943, EC 1.3.99.-). Catalysed by acyl-CoA dehydrogenase: G6N82_07860.
- 2-Chloromaleylacetate <=> 2-Maleylacetate. 2-Chloromaleylacetate + NADH <=> 2-Maleylacetate + NAD+ + Cl- (R05355, EC 1.3.1.32). Catalysed by maleylacetate reductase: G6N82_06045, G6N82_11840.
- cis-2-Chloro-4-carboxymethylenebut-2-en-1,4-olide <=> 2-Chloromaleylacetate. cis-2-Chloro-4-carboxymethylenebut-2-en-1,4-olide + H2O <=> 2-Chloromaleylacetate (R05511, EC 3.1.1.45). Catalysed by carboxymethylenebutenolidase: G6N82_08680, G6N82_13460.
- 4'-Hydroxyacetophenone <=> 4-Hydroxyphenyl acetate. 4'-Hydroxyacetophenone + NADPH + H+ + Oxygen <=> 4-Hydroxyphenyl acetate + NADP+ + H2O (R06892, EC 1.14.13.84). Catalysed by 4-hydroxyacetophenone monooxygenase: G6N82_11870.
- 4-Fluoromuconolactone <=> 2-Maleylacetate. 4-Fluoromuconolactone + H2O <=> 2-Maleylacetate + Hydrofluoric acid (R08121, EC 3.1.1.45). Catalysed by carboxymethylenebutenolidase: G6N82_08680, G6N82_13460.
- Chlorophyll b <=> Chlorophyllide b. Chlorophyllide b + Phytyl diphosphate <=> Chlorophyll b + Diphosphate (R09067, EC 2.5.1.62). Catalysed by chlorophyll/bacteriochlorophyll a synthase: chlG.
- (S)-2-Aminobutanoate <=> 2-Oxobutanoate. (S)-2-Aminobutanoate + 2-Oxoglutarate <=> 2-Oxobutanoate + L-Glutamate (R10991, EC 2.6.1.42). Catalysed by branched-chain amino acid aminotransferase: G6N82_13820.
- (S)-2-Aminobutanoate <=> gamma-L-Glutamyl-L-2-aminobutyrate. ATP + L-Glutamate + (S)-2-Aminobutanoate <=> ADP + Orthophosphate + gamma-L-Glutamyl-L-2-aminobutyrate (R10993, EC 6.3.2.2). Catalysed by glutamate---cysteine ligase: G6N82_03290.
- Acyl-[acyl-carrier protein] + Malonyl-[acyl-carrier protein] <=> 3-Oxoacyl-[acyl-carrier protein] + CO2 + Acyl-carrier protein (R02768, EC 2.3.1.179, 2.3.1.41). Catalysed by 3-oxoacyl-[acyl-carrier-protein] synthase I: G6N82_00515; 3-oxoacyl-[acyl-carrier-protein] synthase II: fabF.
- 1,3,4,6-Tetrachloro-1,4-cyclohexadiene + H2O <=> 2,4,5-Trichloro-2,5-cyclohexadiene-1-ol + Hydrochloric acid (R05369, EC 3.8.1.5). Catalysed by haloalkane dehalogenase: G6N82_00795.
- 2,4,5-Trichloro-2,5-cyclohexadiene-1-ol + H2O <=> 2,5-Dichloro-2,5-cyclohexadiene-1,4-diol + Hydrochloric acid (R05370, EC 3.8.1.5). Catalysed by haloalkane dehalogenase: G6N82_00795.

Other genes on the map
- ccoN (G6N82_10575): cytochrome-c oxidase, cbb3-type subunit I [K00404; EC 7.1.1.9]
- ccoO (G6N82_10570): cytochrome-c oxidase, cbb3-type subunit II [K00405]
- ccoP (G6N82_10560): cytochrome-c oxidase, cbb3-type subunit III [K00406]
- G6N82_10565: cbb3-type cytochrome c oxidase subunit 3 [K00407]
- petA (G6N82_09550): ubiquinol-cytochrome c reductase iron-sulfur subunit [K00411; EC 7.1.1.8]
- G6N82_09555: cytochrome b/b6 [K00412]
- G6N82_09560: cytochrome c1 [K00413]
- G6N82_09425: nuclear transport factor 2 family protein [K01822; EC 5.3.3.1]
- G6N82_14605: F0F1 ATP synthase subunit A [K02108]
- G6N82_14615: ATPase [K02109]
- G6N82_14620: hypothetical protein [K02109]
- G6N82_14610: F0F1 ATP synthase subunit C [K02110]
- G6N82_13435: F0F1 ATP synthase subunit alpha [K02111; EC 7.1.2.2, 7.2.2.1]
- atpD (G6N82_13420): F0F1 ATP synthase subunit beta [K02112; EC 7.1.2.2, 7.2.2.1]
- G6N82_13440: F0F1 ATP synthase subunit delta [K02113]
- G6N82_13415: ATP synthase F1 subunit epsilon [K02114]
- G6N82_13430: F0F1 ATP synthase subunit gamma [K02115]
- G6N82_03445: cytochrome c oxidase assembly protein [K02258]
- ctaD (G6N82_03455): cytochrome c oxidase subunit I [K02274; EC 7.1.1.9]
- coxB (G6N82_03460): cytochrome c oxidase subunit II [K02275; EC 7.1.1.9]
- G6N82_03440: cytochrome c oxidase subunit 3 [K02276; EC 7.1.1.9]
- G6N82_12665: penicillin-binding protein 2 [K03587; EC 3.4.16.4]
- mtgA (G6N82_12060): monofunctional biosynthetic peptidoglycan transglycosylase [K03814; EC 2.4.99.28]
- G6N82_00490: penicillin-binding protein [K05366; EC 2.4.99.28, 3.4.16.4]
- G6N82_03525: penicillin-binding protein [K05366; EC 2.4.99.28, 3.4.16.4]
- G6N82_07205: PBP1A family penicillin-binding protein [K05366; EC 2.4.99.28, 3.4.16.4]
- G6N82_00985: D-alanyl-D-alanine carboxypeptidase [K07258; EC 3.4.16.4]
- G6N82_06380: cytochrome c family protein [K08738]
- G6N82_11580: cytochrome c family protein [K08738]
- G6N82_04565: LLM class flavin-dependent oxidoreductase [K26058; EC 1.14.14.181]

Modules complete in this genome
- Serine biosynthesis, glycerate-3P => serine (M00020)
- Cysteine biosynthesis, serine => cysteine (M00021)
- Shikimate pathway, phosphoenolpyruvate + erythrose-4P => chorismate (M00022)
- Tryptophan biosynthesis, chorismate => tryptophan (M00023)
- Tetrahydrofolate biosynthesis, GTP => THF (M00126)
- Histidine biosynthesis, PRPP => histidine (M00026)
- Ornithine biosynthesis, glutamate => ornithine (M00028)
- Adenine ribonucleotide biosynthesis, IMP => ADP,ATP (M00049)
- Guanine ribonucleotide biosynthesis, IMP => GDP,GTP (M00050)
- Pyrimidine ribonucleotide biosynthesis, UMP => UDP/UTP,CDP/CTP (M00052)
- Cytochrome c oxidase, cbb3-type (M00156)
- Deoxyribonucleotide biosynthesis, ADP/GDP/CDP/UDP => dATP/dGTP/dCTP/dUTP (M00053)
- beta-Oxidation, acyl-CoA synthesis (M00086)
- NADH:quinone oxidoreductase, prokaryotes (M00144)
- Succinate dehydrogenase, prokaryotes (M00149)
- Citrate cycle, first carbon oxidation, oxaloacetate => 2-oxoglutarate (M00010)
- Citrate cycle, second carbon oxidation, 2-oxoglutarate => oxaloacetate (M00011)
- Glyoxylate cycle (M00012)
- Glycolysis, core module involving three-carbon compounds (M00002)
- Gluconeogenesis, oxaloacetate => fructose-6P (M00003)
- PRPP biosynthesis, ribose-5P => PRPP (M00005)
- NAD biosynthesis, aspartate => quinolinate => NAD (M00115)
- Pentose phosphate pathway, non-oxidative phase, fructose-6P => ribose-5P (M00007)
- Entner-Doudoroff pathway, glucose-6P => glyceraldehyde-3P + pyruvate (M00008)
- Citrate cycle (TCA cycle, Krebs cycle) (M00009)
- Proline biosynthesis, glutamate => proline (M00015)
- Lysine biosynthesis, succinyl-DAP pathway, aspartate => lysine (M00016)
- Threonine biosynthesis, aspartate => homoserine => threonine (M00018)
- Coenzyme A biosynthesis, pantothenate => CoA (M00120)
- Lycopene biosynthesis, geranylgeranyl-PP => lycopene (M00097)
- Propanoyl-CoA metabolism, propanoyl-CoA => succinyl-CoA (M00741)
- Cytochrome bc1 complex respiratory unit (M00151)
- Cytochrome c oxidase, prokaryotes (M00155)
- UDP-Glc biosynthesis, Glc => UDP-Glc (M00549)
- Glycine cleavage system (M00621)
- F-type ATPase, prokaryotes and chloroplasts (M00157)
- Fatty acid biosynthesis, elongation (M00083)
- CAM (Crassulacean acid metabolism), dark (M00168)
- Pyruvate oxidation, pyruvate => acetyl-CoA (M00307)
- beta-Oxidation (M00087)
- CAM (Crassulacean acid metabolism), light (M00169)
- Glycogen degradation, glycogen => glucose-6P (M00855)
- Glycogen biosynthesis, glucose-1P => glycogen/starch (M00854)
- Lipoic acid biosynthesis, plants and bacteria, octanoyl-ACP => dihydrolipoyl-E2/H (M00881)
- Molybdenum cofactor biosynthesis, GTP => molybdenum cofactor (M00880)
- Pyrimidine deoxyribonucleotide biosynthesis, UDP => dTTP (M00938)
- Proline degradation, proline => glutamate (M00970)
- UDP-GlcNAc biosynthesis, prokaryotes, Fru-6P => UDP-GlcNAc (M00909)
- Spirilloxanthin biosynthesis, bacteria, lycopene => spirilloxanthin (M01039)
- UDP-GlcA/GalA biosynthesis, UDP-Glc => UDP-GlcA => UDP-GalA (M00999)
- UDP-ManNAcA biosynthesis, UDP-GlcNAc => UDP-ManNAcA (M01014)
- Zeaxanthin biosynthesis, lycopene => beta-carotene => zeaxanthin (M01045)

Related pathways
- Glycolysis / Gluconeogenesis; Citrate cycle (TCA cycle); Pentose phosphate pathway; Pentose and glucuronate interconversions; Fructose and mannose metabolism; Galactose metabolism; Ascorbate and aldarate metabolism; Fatty acid biosynthesis; Fatty acid degradation; Steroid biosynthesis; Ubiquinone and other terpenoid-quinone biosynthesis; Oxidative phosphorylation; Arginine biosynthesis; Purine metabolism; Pyrimidine metabolism; Alanine, aspartate and glutamate metabolism; Glycine, serine and threonine metabolism; Monobactam biosynthesis; Cysteine and methionine metabolism; Valine, leucine and isoleucine degradation; Valine, leucine and isoleucine biosynthesis; Lysine biosynthesis; Lysine degradation; Arginine and proline metabolism; Carbapenem biosynthesis; Histidine metabolism; Tyrosine metabolism; Phenylalanine metabolism; Chlorocyclohexane and chlorobenzene degradation; Benzoate degradation; Fluorobenzoate degradation; Tryptophan metabolism; Phenylalanine, tyrosine and tryptophan biosynthesis; Novobiocin biosynthesis; beta-Alanine metabolism; Taurine and hypotaurine metabolism; Selenocompound metabolism; Cyanoamino acid metabolism; D-Amino acid metabolism; Glutathione metabolism; Starch and sucrose metabolism; Other glycan degradation; Other types of O-glycan biosynthesis; Mannose type O-glycan biosynthesis; Amino sugar and nucleotide sugar metabolism; Streptomycin biosynthesis; O-Antigen nucleotide sugar biosynthesis; Exopolysaccharide biosynthesis; Peptidoglycan biosynthesis; Teichoic acid biosynthesis; Glycerolipid metabolism; Inositol phosphate metabolism; Glycerophospholipid metabolism; Sphingolipid metabolism; Pyruvate metabolism; Xylene degradation; Toluene degradation; Chloroalkane and chloroalkene degradation; Naphthalene degradation; Aminobenzoate degradation; Glyoxylate and dicarboxylate metabolism; Nitrotoluene degradation; Propanoate metabolism; Styrene degradation; Butanoate metabolism; C5-Branched dibasic acid metabolism; One carbon pool by folate; Methane metabolism; Carbon fixation by Calvin cycle; Other carbon fixation pathways; Thiamine metabolism; Riboflavin metabolism; Vitamin B6 metabolism; Nicotinate and nicotinamide metabolism; Pantothenate and CoA biosynthesis; Biotin metabolism; Lipoic acid metabolism; Folate biosynthesis; Porphyrin metabolism; Terpenoid backbone biosynthesis; Limonene degradation; Carotenoid biosynthesis; Pinene, camphor and geraniol degradation; Nitrogen metabolism; Sulfur metabolism; Caprolactam degradation; Steroid degradation; Biosynthesis of various plant secondary metabolites; Biosynthesis of unsaturated fatty acids
